Path2Models BMID000000141039: Lysine biosynthesis
Organism: Agrobacterium sp. (strain H13-3)
17 reactions and 45 genes.
The model assigns no subsystems; reactions are grouped by the KEGG pathway of their KEGG reaction, so a group may be only a fragment of its pathway. Arrows are two-way because the pipeline did not curate directions.

1. ATP:L-aspartate 4-phosphotransferase (MNXR861_i), EC 2.7.2.4
   ATP + L-aspartate(1-) <=> 4-phosphonato-L-aspartic acid(2-) + ADP  (intracellular)
   Genes: AGROH133_13058 or MetaCyc_GH59_4328_MONOMER

2. L-Aspartate-4-semialdehyde:NADP+ oxidoreductase (phosphorylating) (MNXR832_i), EC 1.2.1.11
   H(+) + 4-phosphonato-L-aspartic acid(2-) + NADPH <=> L-aspartate 4-semialdehyde + NADP(+) + phosphate  (intracellular)
   Genes: AGROH133_08464 or MetaCyc_GH59_2432_MONOMER

3. L-Homoserine:NAD+ oxidoreductase (MNXR3044_i), EC 1.1.1.3
   H(+) + NADH(2-) + L-aspartate 4-semialdehyde <=> L-homoserine zwitterion + NAD(+)  (intracellular)
   Genes: AGROH133_06395

4. L-homoserine:NADP+ oxidoreductase (MNXR3045_i), EC 1.1.1.3
   H(+) + L-aspartate 4-semialdehyde + NADPH <=> L-homoserine zwitterion + NADP(+)  (intracellular)
   Genes: AGROH133_06395 or MetaCyc_GH59_3356_MONOMER or MetaCyc_GH59_1552_MONOMER

5. 2,3,4,5-Tetrahydrodipicolinate:NADP+ oxidoreductase (MNXR1556_i), EC 1.3.1.26
   H(+) + NADPH + (S)-2,3-dihydrodipicolinate <=> (S)-2,3,4,5-tetrahydrodipicolinate(2-) + NADP(+)  (intracellular)
   Genes: AGROH133_03161

6. 2,3,4,5-Tetrahydrodipicolinate:NAD+ oxidoreductase (MNXR15595_i), EC 1.3.1.26
   H(+) + NADH(2-) + (S)-2,3-dihydrodipicolinate <=> (S)-2,3,4,5-tetrahydrodipicolinate(2-) + NAD(+)  (intracellular)
   Genes: AGROH133_03161

7. N6-(L-1,3-Dicarboxypropyl)-L-lysine:NAD+ oxidoreductase (L-lysine-forming) (MNXR4761_i), EC 1.5.1.7
   H2O + L-saccharopine + NAD(+) <=> H(+) + NADH(2-) + 2-oxoglutarate + L-lysinium(1+)  (intracellular)
   Genes: MetaCyc_GH59_4326_MONOMER or MetaCyc_GH59_884_MONOMER

8. N-Succinyl-L-2,6-diaminoheptanedioate:2-oxoglutarate amino-transferase (MNXR32377_i), EC 2.6.1.17
   L-2-succinylamino-6-oxoheptanedioate(3-) + L-glutamate <=> N-(3-carboxylatopropionyl)-LL-2,6-diaminopimelate(2-) + 2-oxoglutarate  (intracellular)
   Genes: AGROH133_03709 or MetaCyc_GH59_418_MONOMER

9. N-Succinyl-LL-2,6-diaminoheptanedioate amidohydrolase (MNXR4792_i), EC 3.5.1.18
   succinate(2-) + (2S,6S)-2,6-diaminopimelic acid dizwitterion <=> N-(3-carboxylatopropionyl)-LL-2,6-diaminopimelate(2-) + H2O  (intracellular)
   Genes: AGROH133_03574 or MetaCyc_GH59_104_MONOMER or MetaCyc_GH59_359_MONOMER

10. meso-2,6-diaminoheptanedioate carboxy-lyase (L-lysine-forming) (MNXR1430_i), EC 4.1.1.20
   H(+) + meso-2,6-diaminopimelic acid dizwitterion <=> CO(2) + L-lysinium(1+)  (intracellular)
   Genes: AGROH133_06552 or AGROH133_11912 or MetaCyc_GH59_3815_MONOMER or MetaCyc_GH59_1638_MONOMER

11. Succinyl-CoA:2,3,4,5-tetrahydropyridine-2,6-dicarboxylate N-succinyltransferase (MNXR5036_i), EC 2.3.1.117
   H2O + (S)-2,3,4,5-tetrahydrodipicolinate(2-) + succinyl-CoA(5-) <=> CoA + L-2-succinylamino-6-oxoheptanedioate(3-)  (intracellular)
   Genes: AGROH133_03575

12. R04336 (MNXR15641_i), EC 3.5.99.-
   H(+) + H2O + (S)-2,3,4,5-tetrahydrodipicolinate(2-) <=> (S)-2-amino-6-oxopimelate  (intracellular)

13. L-aspartate-4-semialdehyde hydro-lyase [adding pyruvate and cyclizing; (2S,4S)-4-hydroxy-2,3,4,5-tetrahydrodipicolinate-forming] (MNXR61396_i), EC 4.3.3.-, 4.3.3.7
   pyruvate + L-aspartate 4-semialdehyde <=> H(+) + H2O + (4S)-4-hydroxy-2,3,4,5-tetrahydro-(2S)-dipicolinate  (intracellular)
   Genes: AGROH133_04689 or AGROH133_05014 or AGROH133_08501 or AGROH133_09611 or AGROH133_12310 or AGROH133_14542 or AGROH133_14839 or AGROH133_14899 or MetaCyc_GH59_5019_MONOMER or MetaCyc_GH59_5198_MONOMER or MetaCyc_GH59_5219_MONOMER or MetaCyc_GH59_2955_MONOMER or MetaCyc_GH59_3997_MONOMER or MetaCyc_GH59_838_MONOMER or MetaCyc_GH59_968_MONOMER or MetaCyc_GH59_2443_MONOMER

14. UDP-N-acetylmuramoyl-L-alanyl-D-glutamyl-meso-2,6-diaminoheptanedioate:D-alanyl-D-alanine ligase(ADP-forming) (MNXR5251_i), EC 6.3.2.10, 6.3.2.15
   H(+) + UDP-N-acetylmuramoyl-L-alanyl-D-glutamyl-6-carboxy-L-lysyl-D-alanyl-D-alanine + ADP + phosphate <=> UDP-N-acetylmuramoyl-L-alanyl-D-gamma-glutamyl-meso-2,6-diaminoheptanedioate(4-) + ATP + D-alanyl-D-alanine  (intracellular)
   Genes: AGROH133_07454 or MetaCyc_GH59_5406_MONOMER or MetaCyc_GH59_2054_MONOMER

15. UDP-N-acetylmuramoyl-L-alanyl-D-glutamate:(L)-meso-2,6-diaminoheptanedioate gamma-ligase (ADP-forming) (MNXR5186_i), EC 6.3.2.13
   H(+) + UDP-N-acetylmuramoyl-L-alanyl-D-gamma-glutamyl-meso-2,6-diaminoheptanedioate(4-) + ADP + phosphate <=> ATP + meso-2,6-diaminopimelic acid dizwitterion + UDP-N-acetylmuramoyl-L-alanyl-D-glutamate(4-)  (intracellular)
   Genes: AGROH133_07455 or MetaCyc_GH59_2055_MONOMER

16. LL-2,6-Diaminoheptanedioate 2-epimerase (MNXR1432_i), EC 5.1.1.7
   (2S,6S)-2,6-diaminopimelic acid dizwitterion <=> meso-2,6-diaminopimelic acid dizwitterion  (intracellular)
   Genes: AGROH133_09016 or MetaCyc_GH59_4130_MONOMER or MetaCyc_GH59_2660_MONOMER

17. 2-Hydroxybutane-1,2,4-tricarboxylate hydro-lyase (MNXR3441_i), EC 4.2.1.114, 4.2.1.36, 4.2.1.79
   H2O + but-1-ene-1,2,4-tricarboxylate <=> (2R)-homocitrate  (intracellular)
   Genes: AGROH133_08975

Genes: AGROH133_13058, MetaCyc_GH59_4328_MONOMER, AGROH133_08464, MetaCyc_GH59_2432_MONOMER, AGROH133_06395, MetaCyc_GH59_3356_MONOMER, MetaCyc_GH59_1552_MONOMER, AGROH133_07454, MetaCyc_GH59_5406_MONOMER, MetaCyc_GH59_2054_MONOMER, AGROH133_04689, AGROH133_05014, AGROH133_08501, AGROH133_09611, AGROH133_12310, AGROH133_14542, AGROH133_14839, AGROH133_14899, MetaCyc_GH59_5019_MONOMER, MetaCyc_GH59_5198_MONOMER, MetaCyc_GH59_5219_MONOMER, MetaCyc_GH59_2955_MONOMER, MetaCyc_GH59_3997_MONOMER, MetaCyc_GH59_838_MONOMER, MetaCyc_GH59_968_MONOMER, MetaCyc_GH59_2443_MONOMER, AGROH133_03161, AGROH133_03575, AGROH133_03709, MetaCyc_GH59_418_MONOMER, AGROH133_03574, MetaCyc_GH59_104_MONOMER, MetaCyc_GH59_359_MONOMER, AGROH133_09016, MetaCyc_GH59_4130_MONOMER, MetaCyc_GH59_2660_MONOMER, AGROH133_06552, AGROH133_11912, MetaCyc_GH59_3815_MONOMER, MetaCyc_GH59_1638_MONOMER, AGROH133_07455, MetaCyc_GH59_2055_MONOMER, AGROH133_08975, MetaCyc_GH59_4326_MONOMER, MetaCyc_GH59_884_MONOMER